Flavonoid, isoflavonoid, and polyphenol metabolism in Lactobacillus iners LactinV 09V1 c
Subsystem of AGORA2 Lactobacillus iners LactinV 09V1 c, a genome-scale metabolic model of Lactobacillus iners LactinV 09V1 c, version 2.01. It holds 12 reactions and 10 genes.
Reactions are grouped by the subsystem they have in other AGORA2 strains.

1. S-Adenosyl-L-methionine:zymosterol C-methyltransferase
   S-Adenosyl-L-methionine + zymosterol <=> S-Adenosyl-L-homocysteine + Fecosterol + H+  (cytoplasm)
   Genes: HMPREF9213_RS04375 or WP_006730034.1

2. S-Adenosyl-L-methionine: Cycloartenol Methyltransferase
   S-Adenosyl-L-methionine + Cycloartenol <=> 24-Methylenecycloartanol + S-Adenosyl-L-homocysteine + H+  (cytoplasm)
   Genes: HMPREF9213_RS04375 or WP_006730034.1

3. hydroxycinnamoyl-CoA:anthocyanidin 3,5-diglucoside 5-O-glucoside-6-O-hydroxycinnamoyltransferase
   Caffeoyl-CoA + Pelargonidin 3,5-di-beta-D-glucoside <=> CoA + H+ + Pelargonidin 3-glucoside 5-caffeoylglucoside  (cytoplasm)
   Genes: HMPREF9213_RS02750

4. hydroxycinnamoyl-CoA:anthocyanidin 3,5-diglucoside 5-O-glucoside-6-O-hydroxycinnamoyltransferase
   Caffeoyl-CoA + Delphinidin 3,5-diglucoside <=> CoA + Delphinidin 3-glucoside 5-caffoyl-glucoside + H+  (cytoplasm)
   Genes: HMPREF9213_RS02750

5. hydroxycinnamoyl-CoA:anthocyanidin 3,5-diglucoside 5-O-glucoside-6-O-hydroxycinnamoyltransferase
   4-coumaroyl-CoA(4-) + Pelargonidin 3,5-di-beta-D-glucoside <=> Pelargonidin 3-O-beta-D-glucoside 5-O-(6-coumaroyl-beta-D-glucoside) + CoA  (cytoplasm)
   Genes: HMPREF9213_RS02750

6. hydroxycinnamoyl-CoA:anthocyanidin 3,5-diglucoside 5-O-glucoside-6-O-hydroxycinnamoyltransferase
   4-coumaroyl-CoA(4-) + Delphinidin 3,5-diglucoside <=> Delphinidin 3-O-beta-D-glucoside 5-O-(6-coumaroyl-beta-D-glucoside) + CoA  (cytoplasm)
   Genes: HMPREF9213_RS02750

7. hydroxycinnamoyl-CoA:anthocyanidin 3,5-diglucoside 5-O-glucoside-6-O-hydroxycinnamoyltransferase
   Caffeoyl-CoA + Cyanin <=> Cyanidin 3-glucoside 5-caffeoylglucoside + CoA + H+  (cytoplasm)
   Genes: HMPREF9213_RS02750

8. hydroxycinnamoyl-CoA:anthocyanidin 3,5-diglucoside 5-O-glucoside-6-O-hydroxycinnamoyltransferase
   4-coumaroyl-CoA(4-) + Cyanin <=> Cyanidin 3-O-beta-D-glucoside 5-O-(6-coumaroyl-beta-D-glucoside) + CoA  (cytoplasm)
   Genes: HMPREF9213_RS02750

9. thiomorpholine-3-carboxylate:NADP+ 5,6-oxidoreductase
   NADP+ + Thiomorpholine 3-carboxylate <=> 3,4-Dehydrothiomorpholine-3-carboxylate + H+ + NADPH  (cytoplasm)
   Genes: G6Z82_RS00460 [WP_006729736.1] or WP_006731518.1

10. thiomorpholine-3-carboxylate:NAD+ 5,6-oxidoreductase
   NAD+ + Thiomorpholine 3-carboxylate <=> 3,4-Dehydrothiomorpholine-3-carboxylate + H+ + NADH  (cytoplasm)
   Genes: G6Z82_RS00460 [WP_006729736.1] or WP_006731518.1

11. violaxanthin-neoxanthin isomerase (epoxide-opening)
   Violaxanthin <=> Neoxanthin  (cytoplasm)
   Genes: WP_006730576.1 or WP_006731508.1 or WP_006731690.1 or HMPREF9213_RS01660 or HMPREF9213_RS03370

12. violaxanthin-neoxanthin isomerase (epoxide-opening)
   9-cis-Neoxanthin <=> 9-cis-Violaxanthin  (cytoplasm)
   Genes: WP_006731690.1 or WP_006730576.1 or WP_006731508.1 or HMPREF9213_RS01660 or HMPREF9213_RS03370